SRR22360819_bin.4 (ParkinsonLab/Chicken_microbiome): L-isoleucine biosynthesis IV
Organism: an organism or community that the file does not name
5 reactions and 3 genes.

reaction | equation | compartment | EC | gene rule | PMID
2,3-Dihydroxy-3-methylbutanoate hydro-lyase | 2,3-Dihydroxy-isovalerate => H2O + 3-Methyl-2-oxobutanoate | cytosol | 4.2.1.9 | k141_184456_17982_16345 | -
ketol-acid reductoisomerase (2-Acetolactate) | H+ + NADPH + 2-Aceto-2-hydroxybutanoate <=> NADP + 2,3-Dihydroxy-3-methylvalerate | cytosol | 1.1.1.86, 1.1.1.89 | k141_100029_23230_24102 or k141_131432_9048_8056 | -
(R)-2,3-Dihydroxy-3-methylpentanoate hydro-lyase | 2,3-Dihydroxy-3-methylvalerate => H2O + 3MOP | cytosol | 4.2.1.9 | k141_184456_17982_16345 | -
dihydroxy-acid dehydratase (2,3-dihydroxy-3-methylpentanoate) | 2,3-Dihydroxy-3-methylvalerate => H2O + (R)-2-Oxo-3-methylpentanoate | cytosol | 4.2.1.9 | k141_184456_17982_16345 | -
(R)-2,3-Dihydroxy-3-methylbutanoate hydro-lyase | (2R)-2,3-dihydroxy-3-methylbutanoate => H2O + 3-Methyl-2-oxobutanoate | cytosol | 4.2.1.9 | k141_184456_17982_16345 | -